# Cardiolipin Biosynthesis CL(8:0/i-19:0/i-19:0/a-21:0) (SMP0466443)

Organism: Homo sapiens
Category: Metabolite Pathway / Metabolic

## Summary
Cardiolipin (CL) is an important component of the inner mitochondrial membrane where it constitutes about 20% of the total lipid composition. It is essential for the optimal function of numerous enzymes that are involved in mitochondrial energy metabolism (Wikipedia). Cardiolipin biosynthesis occurs mainly in the mitochondria, but there also exists an alternative synthesis route for CDP-diacylglycerol that takes place in the endoplasmic reticulum. This second route may supplement this pathway. All membrane-localized enzymes are coloured dark green in the image. First, dihydroxyacetone phosphate (or glycerone phosphate) from glycolysis is used by the cytosolic enzyme glycerol-3-phosphate dehydrogenase [NAD(+)] to synthesize sn-glycerol 3-phosphate. Second, the mitochondrial outer membrane enzyme glycerol-3-phosphate acyltransferase esterifies an acyl-group to the sn-1 position of sn-glycerol 3-phosphate to form 1-acyl-sn-glycerol 3-phosphate (lysophosphatidic acid or LPA). Third, the enzyme 1-acyl-sn-glycerol-3-phosphate acyltransferase converts LPA into phosphatidic acid (PA or 1,2-diacyl-sn-glycerol 3-phosphate) by esterifying an acyl-group to the sn-2 position of the glycerol backbone. PA is then transferred to the inner mitochondrial membrane to continue cardiolipin synthesis. Fourth, magnesium-dependent phosphatidate cytidylyltransferase catalyzes the conversion of PA into CDP-diacylglycerol. Fifth, CDP-diacylglycerol--glycerol-3-phosphate 3-phosphatidyltransferase synthesizes phosphatidylglycerophosphate (PGP). Sixth, phosphatidylglycerophosphatase and protein-tyrosine phosphatase dephosphorylates PGP to form phosphatidylglycerol (PG). Last, cardiolipin synthase catalyzes the synthesis of cardiolipin by transferring a phosphatidyl group from a second CDP-diacylglycerol to PG. It requires a divalent metal cation cofactor.

## References
PMID 16678169, PMID 21173190, PMID 22409430, PMID 18238778, PMID 16460752, PMID 24549054, PMID 7772607, PMID 14702039, PMID 17974005